# Styrene degradation - Streptococcus pyogenes MGAS8232 (serotype M18)
KEGG pathway spm00643
Organism: Streptococcus pyogenes MGAS8232 (serotype M18) (Prokaryotes > Bacteria > Bacilli > Streptococcus)
Derived from the reference map by orthology, which does not show that the pathway is active here.
Class: Metabolism > Xenobiotics biodegradation and metabolism

[Reactions]
Acrylamide => Acrylic acid. Acrylic acid + Ammonia <=> Acrylamide + H2O (R05551, EC 3.5.1.4). Catalysed by amidase: amiC (spyM18_0961), spyM18_2055.
2-Phenylacetamide => Phenylacetic acid. 2-Phenylacetamide + H2O <=> Phenylacetic acid + Ammonia (R02540, EC 3.5.1.4). Catalysed by amidase: amiC, spyM18_2055.
